One subsystem of 1005039.0 (lanl/friendlyNets), a genome-scale metabolic model of Fimbriimonas ginsengisoli: 3 reactions and 2 genes.
The model file names no subsystems; reactions are grouped by the subsystem or pathway that their identifiers have in BiGG, VMH, KEGG or MetaCyc, so a group may be only a fragment of its pathway.

1. (S)-3-Hydroxybutanoyl-CoA:NAD+ oxidoreductase, EC 1.1.1.211, 1.1.1.35
   (S)-3-Hydroxybutyryl-CoA + NAD ⇌ Acetoacetyl-CoA + NADH + H+  (cytosol)
   Genes: MBI3721201.1

2. Acetyl-CoA:acetyl-CoA C-acetyltransferase, EC 2.3.1.9
   2 Acetyl-CoA ⇌ CoA + Acetoacetyl-CoA  (cytosol)
   Genes: MBI3721387.1 or MBI3721387.1

3. (S)-3-Hydroxybutanoyl-CoA hydro-lyase, EC 4.2.1.-, 4.2.1.17, 4.2.1.55
   (S)-3-Hydroxybutyryl-CoA ⇌ Crotonyl-CoA + H2O  (cytosol)
   Genes: MBI3721201.1

Subsystem: Fatty Acid Degradation